# Sulfur cycle - Nocardia brasiliensis
KEGG pathway nbr01320
Organism: Nocardia brasiliensis (Prokaryotes > Bacteria > Actinomycetota > Nocardia)
The steps and any description are KEGG's general ones. This genome's genes are matched to them by orthology.
Class: Pathway map

Assimilatory sulfate reduction, sulfate => H2S (module M00176, complete in this genome)
Step 1: Sulfate => Adenylyl sulfate. ATP + Sulfate <=> Diphosphate + Adenylyl sulfate (R00529, EC 2.7.7.4). Catalysed by bifunctional enzyme CysN/CysC: O3I_017295; sulfate adenylyltransferase subunit 1: O3I_009505; sulfate adenylyltransferase subunit 2: O3I_009510, O3I_017300.
Step 2: Adenylyl sulfate => 3'-Phosphoadenylyl sulfate. ATP + Adenylyl sulfate <=> ADP + 3'-Phosphoadenylyl sulfate (R00509, EC 2.7.1.25). Catalysed by bifunctional enzyme CysN/CysC: O3I_017295.
Step 3: 3'-Phosphoadenylyl sulfate => Sulfite. Thioredoxin + 3'-Phosphoadenylyl sulfate <=> Thioredoxin disulfide + Sulfite + Adenosine 3',5'-bisphosphate (R02021, EC 1.8.4.8). Catalysed by phosphoadenosine phosphosulfate reductase: O3I_009515.
Step 4: Sulfite => Hydrogen sulfide. Hydrogen sulfide + 3 NADP+ + 3 H2O <=> Sulfite + 3 NADPH + 3 H+ (R00858, EC 1.8.1.2). Catalysed by sulfite reductase (NADPH) flavoprotein alpha-component: O3I_038605. Alternatively: Hydrogen sulfide + 6 Oxidized ferredoxin + 3 H2O <=> Sulfite + 6 Reduced ferredoxin + 6 H+ (R00859, EC 1.8.7.1). Catalysed by sulfite reductase (ferredoxin): O3I_009520.

Further reactions
  Hydrogen sulfide => L-Cysteine. O-Acetyl-L-serine + Hydrogen sulfide <=> L-Cysteine + Acetate (R00897, EC 2.5.1.47). Catalysed by cysteine synthase: O3I_012285.

Modules complete in this genome
  Assimilatory sulfate reduction, sulfate => H2S (M00176)
